Lactobacillus oryzae JCM 18671 (Tjmoutinho/Lactobacillus): genome-scale metabolic model of Secundilactobacillus oryzae JCM 18671
File 1291743.4.xml in the GitHub repository Tjmoutinho/Lactobacillus.

The model has 889 reactions, 973 metabolites and 599 genes. Metabolites by compartment: cytosol 880, extracellular 93.
The model file names no subsystems; reactions are grouped by the subsystem or pathway that their identifiers have in BiGG, VMH, KEGG or MetaCyc, so a group may be only a fragment of its pathway.

Subsystems (reactions, genes):
- Reactions with no subsystem: 233, 233
- Transport: 96, 96
- Exchange and demand reactions: 94, 0
- Purine metabolism: 41, 49
- Pyrimidine metabolism: 36, 45
- Glycolysis / Gluconeogenesis: 18, 32
- Porphyrin and chlorophyll metabolism: 17, 2
- Arginine and proline metabolism: 16, 18
- Pentose phosphate pathway: 15, 32
- Amino sugar and nucleotide sugar metabolism: 13, 22
- Glycine, serine and threonine metabolism: 12, 18
- Pantothenate and CoA biosynthesis: 10, 11
- Alanine, aspartate and glutamate metabolism: 10, 13
- Terpenoid backbone biosynthesis: 10, 13
- Nicotinate and nicotinamide metabolism: 10, 11
- Pyruvate metabolism: 9, 16
- Glycerophospholipid metabolism: 8, 7
- One carbon pool by folate: 8, 8
- Peptidoglycan biosynthesis: 7, 7
- Streptomycin biosynthesis: 7, 14
- Lysine biosynthesis: 7, 6
- Thiamine metabolism: 7, 11
- Naphthalene degradation: 7, 8
- Ubiquinone and other terpenoid-quinone biosynthesis: 7, 3
- Pentose and glucuronate interconversions: 6, 15
- Galactose metabolism: 6, 7
- Primary bile acid biosynthesis: 6, 3
- Vitamin B6 metabolism: 6, 3
- Fatty acid elongation: 6, 1
- Anthocyanin biosynthesis: 6, 2
- Glyoxylate and dicarboxylate metabolism: 6, 5
- Starch and sucrose metabolism: 5, 4
- Cysteine and methionine metabolism: 5, 9
- Phenylalanine, tyrosine and tryptophan biosynthesis: 5, 6
- Propanoate metabolism: 5, 14
- Glutathione metabolism: 5, 9
- Glycerolipid metabolism: 4, 13
- Atrazine degradation: 4, 2
- Retinol metabolism: 4, 8
- Valine, leucine and isoleucine degradation: 4, 3
- Limonene and pinene degradation: 3, 3
- Citrate cycle (TCA cycle): 3, 2
- Fructose and mannose metabolism: 3, 6
- Geraniol degradation: 3, 2
- Butanoate metabolism: 3, 2
- Histidine metabolism: 3, 4
- Drug metabolism - cytochrome P450: 3, 6
- Tryptophan metabolism: 3, 3
- D-Glutamine and D-glutamate metabolism: 3, 5
- Methane metabolism: 2, 5
- beta-Alanine metabolism: 2, 3
- Ascorbate and aldarate metabolism: 2, 4
- Taurine and hypotaurine metabolism: 2, 7
- Inositol phosphate metabolism: 2, 1
- Fatty Acid Degradation: 2, 7
- Steroid biosynthesis: 2, 1
- Cyanoamino acid metabolism: 2, 3
- Riboflavin metabolism: 2, 2
- Arachidonic acid metabolism: 2, 1
- Ether lipid metabolism: 2, 2
- Polycyclic aromatic hydrocarbon degradation: 2, 2
- Lysine degradation: 2, 1
- Chloroalkane and chloroalkene degradation: 2, 6
- D-Alanine metabolism: 2, 4
- Carotenoid biosynthesis: 2, 4
- Tyrosine metabolism: 2, 7
- Folate biosynthesis: 2, 1
- glycine betaine biosynthesis IV (from glycine): 2, 0
- Fatty acid biosynthesis: 2, 0
- S-adenosyl-L-methionine cycle I: 1, 1
- (aminomethyl)phosphonate degradation: 1, 1
- Phosphonate and phosphinate metabolism: 1, 1
- pyruvate fermentation to opines: 1, 1
- Phenylalanine metabolism: 1, 2
- L-proline biosynthesis II (from arginine): 1, 1
- poly(ribitol phosphate) wall teichoic acid biosynthesis I (B. subtilis): 1, 2
- Sphingolipid metabolism: 1, 4
- fructan biosynthesis: 1, 2
- glycerol degradation I: 1, 2
- citrate lyase activation: 1, 1
- Clavulanic acid biosynthesis: 1, 4
- Synthesis and degradation of ketone bodies: 1, 2
- 1,3-propanediol biosynthesis (engineered): 1, 3
- Lipoic acid metabolism: 1, 2
- Flavone and flavonol biosynthesis: 1, 1
- rubber biosynthesis: 1, 2
- Nitrogen metabolism: 1, 2
- sophoraflavanone G biosynthesis: 1, 2
- heterolactic fermentation: 1, 4
- ATP biosynthesis: 1, 6
- Carbon fixation in photosynthetic organisms: 1, 3
- Lipopolysaccharide biosynthesis: 1, 2
- superpathway of methylglyoxal degradation: 1, 3
- dibenzothiophene desulfurization: 1, 2
- Metabolism of xenobiotics by cytochrome P450: 1, 6
- Glycosphingolipid biosynthesis - ganglio series: 1, 1
- Benzoate degradation: 1, 2
- L-methionine salvage from L-homocysteine: 1, 1
- pyruvate to cytochrome bo oxidase electron transfer: 1, 1
- L-lysine biosynthesis V: 1, 2
- superpathway of cytosolic glycolysis (plants), pyruvate dehydrogenase and TCA cycle: 1, 1
- Drug metabolism - other enzymes: 1, 2
- C5-Branched dibasic acid metabolism: 1, 2
- sedoheptulose bisphosphate bypass: 1, 3
- pentose phosphate pathway (oxidative branch) I: 1, 2
- superpathway of pentose and pentitol degradation: 1, 3
- L-leucine degradation I: 1, 0
- superpathway of chorismate metabolism: 1, 0
- L-isoleucine degradation I: 1, 0
- enterobacterial common antigen biosynthesis: 1, 0

Biomass reaction GramPositiveBiomass auto biomass: 41.2914 ATP + 0.00793966 NAD + 0.00793966 NADP + 0.00793966 CoA + 0.00793966 FAD + 0.00793966 Pyridoxal phosphate + 0.00793966 S-Adenosyl-L-methionine + 0.261005 L-Glutamate + 0.00793966 Heme + 0.00793966 Mn2+ + 0.409331 Glycine + 0.00793966 Zn2+ + 0.267561 L-Alanine + 0.0424026 GTP + 0.323695 L-Lysine + 0.148326 L-Aspartate + 0.00793966 GSH + 0.00793966 Sulfate + 0.193398 L-Arginine + 0.0261242 CTP + 0.261005 L-Glutamine + 0.216753 L-Serine + 0.00793966 TPP + 0.00793966 Cu2+ + 0.113498 L-Methionine + 0.0282247 UTP + 0.00793966 Ca2+ + 0.0544956 L-Tryptophan + 0.176189 L-Phenylalanine + 41.257 H+ + 0.11104 L-Tyrosine + 0.056954 L-Cysteine + 0.00793966 Tetrahydrofolate + 0.00793966 Cl- + 0.34746 L-Leucine + 0.0153647 dATP + 0.00793966 Putrescine + 0.0819482 L-Histidine + 0.161028 L-Proline + 0.148326 L-Asparagine + 0.00793966 Co2+ + 0.307716 L-Valine + 0.186842 L-Threonine + 0.00793966 Calomide + 0.00793966 10-Formyltetrahydrofolate + 0.00793966 K+ + 0.00793966 Riboflavin + 0.0115107 dGTP + 0.00793966 Mg + 0.00793966 Spermidine + 0.270429 L-Isoleucine + 0.00793966 5-Methyltetrahydrofolate + 0.0115107 dCTP + 0.0153647 TTP + 0.00793966 Siroheme + 0.00180606 Bactoprenyl diphosphate + 0.00793966 Fe2+ + 0.00793966 fe3 + 0.00180606 tcam + 0.00793966 ACP + 0.00793966 2-Demethylmenaquinone 8 + 0.00793966 Menaquinone 8 + 0.00858713 phosphatidylethanolamine dioctadecanoyl + 0.00858713 Phosphatidylglycerol dioctadecanoyl + 0.00793966 Ubiquinone-8 + 0.00180606 Peptidoglycan polymer (n subunits) + 0.00180606 glycerol teichoic acid (n=45), linked, unsubstituted + 0.00180606 glycerol teichoic acid (n=45), linked, D-ala substituted + 0.00180606 glycerol teichoic acid (n=45), linked, glucose substituted + 0.00858713 Diisoheptadecanoylphosphatidylethanolamine + 0.00858713 Dianteisoheptadecanoylphosphatidylethanolamine + 0.00858713 Diisoheptadecanoylphosphatidylglycerol + 0.00858713 Dianteisoheptadecanoylphosphatidylglycerol + 0.00180606 Stearoyllipoteichoic acid (n=24), linked, unsubstituted + 0.00180606 Isoheptadecanoyllipoteichoic acid (n=24), linked, unsubstituted + 0.00180606 Anteisoheptadecanoyllipoteichoic acid (n=24), linked, unsubstituted + 0.00180606 Stearoyllipoteichoic acid (n=24), linked, glucose substituted + 0.00180606 Isoheptadecanoyllipoteichoic acid (n=24), linked, glucose substituted + 0.00180606 Anteisoheptadecanoyllipoteichoic acid (n=24), linked, glucose substituted + 0.00180606 Stearoyllipoteichoic acid (n=24), linked, N-acetyl-D-glucosamine + 0.00180606 Isoheptadecanoyllipoteichoic acid (n=24), linked, N-acetyl-D-glucosamine + 0.00180606 Anteisoheptadecanoyllipoteichoic acid (n=24), linked, N-acetyl-D-glucosamine + 0.00180606 Stearoyllipoteichoic acid (n=24), linked, D-alanine substituted + 0.00180606 Isoheptadecanoyllipoteichoic acid (n=24), linked, D-alanine substituted + 0.00180606 Anteisoheptadecanoyllipoteichoic acid (n=24), linked, D-alanine substituted + 0.00858713 Stearoylcardiolipin (B. subtilis) + 0.00858713 Isoheptadecanoylcardiolipin (B. subtilis) + 0.00858713 Anteisoheptadecanoylcardiolipin (B. subtilis) + Protein biosynthesis + DNA replication + RNA transcription => 45.354 H2O + 41.257 ADP + 41.2491 Phosphate + 0.184897 PPi + 0.00793966 Dimethylbenzimidazole + 0.00793966 Cobinamide + Biomass + 0.00793966 apo-ACP + 0.00722423 Peptidoglycan polymer (n-1 subunits)